Transport in Staphylococcus hominis
Subsystem of 1290.0 (lanl/friendlyNets), a genome-scale metabolic model of Staphylococcus hominis. It holds 114 reactions and 116 genes.
The model file names no subsystems; reactions are grouped by the subsystem or pathway that their identifiers have in BiGG, VMH, KEGG or MetaCyc, so a group may be only a fragment of its pathway.

1. ADNt2r
   H+ [extracellular space] + Adenosine [extracellular space] ⇌ Adenosine [cytosol] + H+ [cytosol]
   Genes: QKW67982.1

2. nitrite transport in via proton symport, reversible
   Nitrite [extracellular space] + H+ [extracellular space] ⇌ Nitrite [cytosol] + H+ [cytosol]
   Genes: QKW66486.1

3. Nitrate reductase (Menaquinol-8) (periplasm)
   2 H+ [cytosol] + Nitrate [cytosol] + Menaquinol 8 [cytosol] ⇌ H2O [cytosol] + 2 H+ [extracellular space] + Nitrite [cytosol] + Menaquinone 8 [cytosol]
   Genes: QKW66488.1 or (QKW66493.1 and QKW66492.1 and QKW66494.1 and QKW66491.1)

4. Nitrate reductase cytochrome-c type (2 protons translocated)
   Cytochrome-C-red [cytosol] + 3 H+ [extracellular space] + Nitrate [cytosol] ⇌ Cytochrome-C-ox [cytosol] + H2O [cytosol] + Nitrite [cytosol]
   Genes: QKW66489.1 or QKW66488.1 or QKW66491.1 or QKW66492.1 or QKW66493.1 or QKW66494.1

5. NADH dehydrogenase (menaquinone-8 & 2 protons), EC 1.6.5.3
   NADH [cytosol] + 3 H+ [cytosol] + Menaquinone 8 [cytosol] → NAD [cytosol] + 2 H+ [extracellular space] + Menaquinol 8 [cytosol]
   Genes: QKW68240.1

6. cytochrome oxidase bd (menaquinol-8: 2 protons) (periplasm)
   0.5 O2 [cytosol] + 2 H+ [cytosol] + Menaquinol 8 [cytosol] → H2O [cytosol] + 2 H+ [extracellular space] + Menaquinone 8 [cytosol]
   Genes: QKW67462.1 or QKW67512.1 or QKW67513.1

7. Urea transport via facilitate diffusion
   Urea [extracellular space] ⇌ Urea [cytosol]
   Genes: QKW66229.1

8. hydrogenase (ubiquinone-8: 2 protons) (periplasm), EC 1.18.99.1
   H2 [cytosol] + Ubiquinone-8 [cytosol] + 2 H+ [cytosol] → Ubiquinol-8 [cytosol] + 2 H+ [extracellular space]
   Genes: QKW67513.1

9. L-methionine R-oxide transport via ABC system
   L-methionine R-oxide [extracellular space] + H2O [cytosol] + ATP [cytosol] → L-methionine R-oxide [cytosol] + ADP [cytosol] + Phosphate [cytosol] + H+ [cytosol]
   Genes: (QKW67715.1 or QKW68037.1) and (QKW68036.1 or QKW66332.1 or QKW67714.1)

10. Lead (Pb+2) ABC transporter
   Pb [cytosol] + H2O [cytosol] + ATP [cytosol] → Pb [extracellular space] + ADP [cytosol] + Phosphate [cytosol] + H+ [cytosol]
   Genes: QKW68149.1 or QKW66359.1 or QKW66179.1

11. glycine transport in/out via proton symport, EC 2.A.3.1.-
   Glycine [extracellular space] + H+ [extracellular space] ⇌ Glycine [cytosol] + H+ [cytosol]
   Genes: QKW67003.1 or QKW66463.1 or QKW68173.1

12. arsenobetaine transport in via proton symport
   ARSENOBETAINE [extracellular space] + H+ [extracellular space] ⇌ ARSENOBETAINE [cytosol] + H+ [cytosol]
   Genes: QKW67288.1 or QKW68083.1 or QKW68247.1

13. deoxyuridine transport in via proton symport (periplasm)
   Deoxyuridine [extracellular space] + H+ [extracellular space] ⇌ Deoxyuridine [cytosol] + H+ [cytosol]
   Genes: QKW67982.1

14. phosphate ABC transporter permease protein
   PPi [cytosol] + H+ [cytosol] → PPi [extracellular space] + H+ [extracellular space]
   Genes: QKW67845.1

15. salicin transport via PEP:Pyr PTS
   Salicin [extracellular space] + Phosphoenolpyruvate [cytosol] ⇌ Salicin-6P [cytosol] + Pyruvate [cytosol]
   Genes: QKW67515.1

16. D-glucosamine transport via PEP:Pyr PTS
   GLUM [extracellular space] + Phosphoenolpyruvate [cytosol] ⇌ D-Glucosamine phosphate [cytosol] + Pyruvate [cytosol]
   Genes: QKW67515.1

17. D-fructose transport via PEP:Pyr PTS
   D-Fructose [extracellular space] + Phosphoenolpyruvate [cytosol] ⇌ D-fructose-1-phosphate [cytosol] + Pyruvate [cytosol]
   Genes: QKW67815.1 or QKW67815.1 or QKW67515.1 or QKW67815.1

18. mannitol transport via PEP:Pyr PTS
   D-Mannitol [extracellular space] + Phosphoenolpyruvate [cytosol] ⇌ D-mannitol-1-phosphate [cytosol] + Pyruvate [cytosol]
   Genes: QKW67515.1

19. maltose transport via PEP:Pyr PTS
   Maltose [extracellular space] + Phosphoenolpyruvate [cytosol] ⇌ maltose-6-phosphate [cytosol] + Pyruvate [cytosol]
   Genes: QKW67515.1 or QKW66575.1 or QKW66575.1

20. sucrose transport via PEP:Pyr PTS
   Sucrose [extracellular space] + Phosphoenolpyruvate [cytosol] ⇌ 6-Phosphosucrose [cytosol] + Pyruvate [cytosol]
   Genes: QKW67515.1

21. Galactitol transport via PEP:Pyr PTS
   Dulcose [extracellular space] + Phosphoenolpyruvate [cytosol] ⇌ Galactitol 1-phosphate [cytosol] + Pyruvate [cytosol]
   Genes: QKW67515.1

22. N-Acetyl-D-glucosamine transport via PEP:Pyr PTS
   N-Acetyl-D-glucosamine [extracellular space] + Phosphoenolpyruvate [cytosol] ⇌ Pyruvate [cytosol] + N-Acetyl-D-glucosamine 6-phosphate [cytosol]
   Genes: QKW67515.1

23. arbutin transport via PEP:Pyr PTS
   Ursin [extracellular space] + Phosphoenolpyruvate [cytosol] ⇌ Arbutin-6P [cytosol] + Pyruvate [cytosol]
   Genes: QKW67515.1

24. Lactose transport via PEP:Pyr PTS
   LACT [extracellular space] + Phosphoenolpyruvate [cytosol] ⇌ Lactose-6-phosphate [cytosol] + Pyruvate [cytosol]
   Genes: QKW66672.1

25. D-sorbitol transport via PEP:Pyr PTS (periplasm)
   Sorbitol [extracellular space] + Phosphoenolpyruvate [cytosol] ⇌ Sorbitol 6-phosphate [cytosol] + Pyruvate [cytosol]
   Genes: QKW67515.1

26. D-mannose transport via PEP:Pyr PTS
   D-Mannose [extracellular space] + Phosphoenolpyruvate [cytosol] ⇌ D-mannose-6-phosphate [cytosol] + Pyruvate [cytosol]
   Genes: QKW67515.1

27. D-glucose transport via PEP:Pyr PTS
   D-Glucose [extracellular space] + Phosphoenolpyruvate [cytosol] ⇌ Pyruvate [cytosol] + D-glucose-6-phosphate [cytosol]
   Genes: QKW66381.1 or QKW67515.1 or QKW67232.1 or QKW66381.1 or QKW67516.1 or QKW66381.1

28. trehalose transport via PEP:Pyr PTS
   TRHL [extracellular space] + Phosphoenolpyruvate [cytosol] ⇌ Pyruvate [cytosol] + Trehalose 6-phosphate [cytosol]
   Genes: QKW67515.1 or QKW68028.1 or QKW68028.1

29. Na+/Proline-L symporter
   L-Proline [extracellular space] + Na+ [extracellular space] ⇌ L-Proline [cytosol] + Na+ [cytosol]
   Genes: QKW66853.1

30. Cadmium-translocating P-type ATPase, EC 3.6.3.3, 3.6.3.46, 3.A.3.-.-
   Cd2+ [cytosol] + H2O [cytosol] + ATP [cytosol] → Cd2+ [extracellular space] + ADP [cytosol] + Phosphate [cytosol] + H+ [cytosol]
   Genes: QKW68149.1 or QKW66359.1 or QKW66179.1

31. cadminum transport out via antiport
   H+ [extracellular space] + K+ [extracellular space] + Cd2+ [cytosol] ⇌ H+ [cytosol] + K+ [cytosol] + Cd2+ [extracellular space]
   Genes: QKW66176.1

32. INSt2r
   Inosine [extracellular space] + H+ [extracellular space] ⇌ H+ [cytosol] + Inosine [cytosol]
   Genes: QKW67982.1

33. Transport of cytidine, extracellular
   Cytidine [extracellular space] + H+ [extracellular space] ⇌ H+ [cytosol] + Cytidine [cytosol]
   Genes: QKW67982.1

34. Transport of thymidine, extracellular
   Thymidine [extracellular space] + H+ [extracellular space] ⇌ Thymidine [cytosol] + H+ [cytosol]
   Genes: QKW67982.1

35. oligopeptide-transporting ATPase, EC 3.6.3.23, 3.A.1.5.-
   Cys-Gly [extracellular space] + H2O [cytosol] + ATP [cytosol] → Cys-Gly [cytosol] + ADP [cytosol] + Phosphate [cytosol] + H+ [cytosol]
   Genes: QKW68261.1

36. D-gluconate transport via proton symport, reversible
   GLCN [extracellular space] + H+ [extracellular space] ⇌ GLCN [cytosol] + H+ [cytosol]
   Genes: QKW66424.1

37. arginine/ornithine antiporter (periplasm)
   L-Arginine [extracellular space] + Ornithine [cytosol] ⇌ Ornithine [extracellular space] + L-Arginine [cytosol]
   Genes: QKW66267.1

38. nickel transport via ABC system, EC 3.6.3.24, 7.2.2.i
   Ni2+ [extracellular space] + H2O [cytosol] + ATP [cytosol] → Ni2+ [cytosol] + ADP [cytosol] + Phosphate [cytosol] + H+ [cytosol]
   Genes: QKW68258.1 or QKW68260.1 or QKW66865.1 or QKW68262.1

39. phosphate-transporting ATPase, EC 3.6.3.27, 3.A.1.7.-, 7.3.2.1
   Phosphate [extracellular space] + H2O [cytosol] + ATP [cytosol] → ADP [cytosol] + 2 Phosphate [cytosol] + H+ [cytosol]
   Genes: QKW67260.1 or QKW67259.1 or QKW67258.1 or QKW67261.1 or QKW66714.1 or QKW66829.1 or QKW66827.1 or QKW68087.1 or QKW67315.1

40. nonpolar-amino-acid-transporting ATPase, EC 3.6.3.22
   L-Methionine [extracellular space] + H2O [cytosol] + ATP [cytosol] → ADP [cytosol] + Phosphate [cytosol] + L-Methionine [cytosol] + H+ [cytosol]
   Genes: QKW67716.1 or ((QKW67715.1 or QKW68037.1) and (QKW68036.1 or QKW66332.1 or QKW67714.1))

41. cytochrome oxidase bo3 (ubiquinol-8: 2.5 protons)
   0.5 O2 [cytosol] + 2.5 H+ [cytosol] + Ubiquinol-8 [cytosol] → H2O [cytosol] + 2.5 H+ [extracellular space] + Ubiquinone-8 [cytosol]
   Genes: QKW67462.1 or (QKW67512.1 and QKW67513.1)

42. Transport of deoxyadenosine, extracellular
   Deoxyadenosine [extracellular space] + H+ [extracellular space] ⇌ Deoxyadenosine [cytosol] + H+ [cytosol]
   Genes: QKW67982.1

43. Choline ABC transport
   Choline sulfate [extracellular space] + H2O [cytosol] + ATP [cytosol] → Choline sulfate [cytosol] + ADP [cytosol] + Phosphate [cytosol] + H+ [cytosol]
   Genes: QKW66446.1

44. choline transport via ABC system
   Choline [extracellular space] + H2O [cytosol] + ATP [cytosol] → ADP [cytosol] + Phosphate [cytosol] + H+ [cytosol] + Choline [cytosol]
   Genes: QKW66449.1 or QKW66446.1 or QKW66448.1 or QKW66447.1

45. choline transport via proton symport (periplasm)
   H+ [extracellular space] + Choline [extracellular space] ⇌ H+ [cytosol] + Choline [cytosol]
   Genes: QKW66317.1

46. FE3t4
   fe3 [extracellular space] → fe3 [cytosol]
   Genes: QKW66536.1 and QKW66537.1

47. Uridine permease
   Uridine [extracellular space] + H+ [extracellular space] ⇌ H+ [cytosol] + Uridine [cytosol]
   Genes: QKW67982.1

48. Transport of deoxycytidine, extracellular
   Deoxycytidine [extracellular space] + H+ [extracellular space] ⇌ H+ [cytosol] + Deoxycytidine [cytosol]
   Genes: QKW67982.1

49. NADH dehydrogenase (demethylmenaquinone-8 & 2.8 protons), EC 1.6.5.3
   NADH [cytosol] + 3.8 H+ [cytosol] + 2-Demethylmenaquinone 8 [cytosol] ⇌ NAD [cytosol] + 2.8 H+ [extracellular space] + 2-Demethylmenaquinol 8 [cytosol]
   Genes: QKW68240.1

50. D-serine transport via proton symport, EC 2.A.3.1.-
   D-Serine [extracellular space] + H+ [extracellular space] ⇌ D-Serine [cytosol] + H+ [cytosol]
   Genes: QKW67003.1 or QKW66463.1 or QKW68173.1

51. spermidine transport via ABC system, EC 3.6.3.31
   Spermidine [extracellular space] + H2O [cytosol] + ATP [cytosol] → Spermidine [cytosol] + ADP [cytosol] + Phosphate [cytosol] + H+ [cytosol]
   Genes: QKW67497.1 or QKW67499.1 or QKW67498.1 or QKW67500.1

52. SERt2, EC 2.A.42.-.-
   L-Serine [extracellular space] + H+ [extracellular space] ⇌ L-Serine [cytosol] + H+ [cytosol]
   Genes: QKW67003.1 or QKW66463.1 or QKW68173.1

53. L-carnitine outward transport (H+ antiport)
   Carnitine [extracellular space] + H+ [extracellular space] ⇌ Carnitine [cytosol] + H+ [cytosol]
   Genes: QKW66317.1

54. ferrichrome transport via ABC system
   Ferrichrome [extracellular space] + H2O [cytosol] + ATP [cytosol] → Ferrichrome [cytosol] + ADP [cytosol] + Phosphate [cytosol] + H+ [cytosol]
   Genes: QKW68197.1 or QKW66700.1 or (QKW66702.1 and QKW66701.1) or ((QKW67783.1 or QKW67265.1) and QKW67784.1 and (QKW67786.1 or QKW67785.1))

55. D-methionine transport via ABC system, EC 7.4.2.j
   D-Methionine [extracellular space] + H2O [cytosol] + ATP [cytosol] → D-Methionine [cytosol] + ADP [cytosol] + Phosphate [cytosol] + H+ [cytosol]
   Genes: (QKW67715.1 or QKW68037.1) and (QKW68036.1 or QKW66332.1 or QKW67714.1)

56. Aspartate-H+ symport
   L-Aspartate [extracellular space] + H+ [extracellular space] ⇌ L-Aspartate [cytosol] + H+ [cytosol]
   Genes: QKW66501.1

57. L-alanine transport in via proton symport
   L-Alanine [extracellular space] + H+ [extracellular space] ⇌ L-Alanine [cytosol] + H+ [cytosol]
   Genes: QKW67283.1

58. Alanine-Sodium symporter
   L-Alanine [extracellular space] + Na+ [extracellular space] ⇌ L-Alanine [cytosol] + Na+ [cytosol]
   Genes: QKW67283.1

59. Butyro-betaine ABC transport
   Butyro-betaine [extracellular space] + H2O [cytosol] + ATP [cytosol] → Butyro-betaine [cytosol] + ADP [cytosol] + Phosphate [cytosol] + H+ [cytosol]
   Genes: QKW67796.1 and QKW67796.1 and QKW67797.1

60. Gly-Cys ABC transporters, EC 3.A.1.5.-
   Gly-Cys [extracellular space] + H2O [cytosol] + ATP [cytosol] → ADP [cytosol] + Phosphate [cytosol] + H+ [cytosol] + Gly-Cys [cytosol]
   Genes: QKW67648.1 or QKW67647.1

61. deoxyguanosine transport in via proton symport (periplasm)
   Deoxyguanosine [extracellular space] + H+ [extracellular space] ⇌ H+ [cytosol] + Deoxyguanosine [cytosol]
   Genes: QKW67982.1

62. putrescine transport via ABC system, EC 3.6.3.31
   Putrescine [extracellular space] + H2O [cytosol] + ATP [cytosol] → Putrescine [cytosol] + ADP [cytosol] + Phosphate [cytosol] + H+ [cytosol]
   Genes: QKW67497.1 or QKW67499.1 or QKW67498.1 or QKW67500.1

63. Xanthine ion-coupled transport, EC 2.A.40.-.-
   XAN [extracellular space] + H+ [extracellular space] ⇌ H+ [cytosol] + XAN [cytosol]
   Genes: QKW68050.1

64. NADH dehydrogenase (ubiquinone-8 & 3.5 protons), EC 1.6.5.3
   NADH [cytosol] + 4.5 H+ [cytosol] + Ubiquinone-8 [cytosol] ⇌ NAD [cytosol] + 3.5 H+ [extracellular space] + Ubiquinol-8 [cytosol]
   Genes: QKW68240.1

65. riboflavin transport in via proton symport
   Riboflavin [extracellular space] + H+ [extracellular space] ⇌ H+ [cytosol] + Riboflavin [cytosol]
   Genes: QKW67181.1

66. deoxyinosine transport in via proton symport (periplasm)
   Deoxyinosine [extracellular space] + H+ [extracellular space] ⇌ Deoxyinosine [cytosol] + H+ [cytosol]
   Genes: QKW67982.1

67. Heme transport via ABC system
   Heme [extracellular space] + H2O [cytosol] + ATP [cytosol] → ADP [cytosol] + Phosphate [cytosol] + Heme [cytosol] + H+ [cytosol]
   Genes: QKW66702.1 and (QKW68197.1 or QKW66700.1) and QKW66701.1

68. D-alanine transport via proton symport, EC 2.A.3.1.-
   D-Alanine [extracellular space] + H+ [extracellular space] ⇌ H+ [cytosol] + D-Alanine [cytosol]
   Genes: QKW67003.1 or QKW66463.1 or QKW68173.1 or QKW67283.1 or QKW67003.1 or QKW66463.1 or QKW68173.1

69. iron (II) transport via diffusion (extracellular to periplasm)
   Fe2+ [cytosol] ⇌ Fe2+ [extracellular space]
   Genes: QKW66367.1 or QKW66538.1

70. L-lactate reversible transport via proton symport
   L-Lactate [extracellular space] + H+ [extracellular space] ⇌ H+ [cytosol] + L-Lactate [cytosol]
   Genes: QKW66541.1

71. L-lysine transport in via proton symport (periplasm)
   L-Lysine [extracellular space] + H+ [extracellular space] ⇌ L-Lysine [cytosol] + H+ [cytosol]
   Genes: QKW67016.1

72. Glycine betaine transport via ABC system, EC 3.A.1.12.-
   BET [extracellular space] + H2O [cytosol] + ATP [cytosol] → ADP [cytosol] + Phosphate [cytosol] + H+ [cytosol] + BET [cytosol]
   Genes: (QKW67796.1 and QKW67796.1 and QKW67797.1) or QKW68279.1 or QKW66197.1 or QKW67797.1

73. Glycine betaine transport via proton symport, reversible, EC 2.A.1.6.-
   H+ [extracellular space] + BET [extracellular space] ⇌ H+ [cytosol] + BET [cytosol]
   Genes: QKW67288.1 or QKW68083.1 or QKW68247.1 or QKW66317.1

74. Inorganic phosphate transporter, EC 2.A.20.-.-
   Phosphate [cytosol] + H+ [cytosol] → Phosphate [extracellular space] + H+ [extracellular space]
   Genes: QKW67845.1

75. formate transport in via proton symport
   Formate [extracellular space] + H+ [extracellular space] ⇌ Formate [cytosol] + H+ [cytosol]
   Genes: QKW66486.1

76. Proton sodium antiport
   H+ [cytosol] + Na+ [extracellular space] ⇌ H+ [extracellular space] + Na+ [cytosol]
   Genes: (QKW66597.1 and (QKW66461.1 or QKW67633.1 or QKW67868.1)) or QKW66461.1 or QKW67633.1 or QKW67868.1 or QKW66408.1

77. nonpolar-amino-acid-transporting ATPase, EC 3.6.3.22
   H2O [cytosol] + ATP [cytosol] + L-Proline [extracellular space] → ADP [cytosol] + Phosphate [cytosol] + H+ [cytosol] + L-Proline [cytosol]
   Genes: QKW68279.1 or QKW66197.1

78. manganese transport in via proton symport, EC 2.A.55.-.-
   Mn2+ [extracellular space] + H+ [extracellular space] → Mn2+ [cytosol] + H+ [cytosol]
   Genes: QKW67495.1

79. cobalt (Co+2) transport via diffusion (extracellular to periplasm)
   Co2+ [cytosol] ⇌ Co2+ [extracellular space]
   Genes: QKW66560.1 or QKW66505.1

80. Nitrate reductase (Ubiquinol-8) (periplasm), EC 1.7.99.4
   2 H+ [cytosol] + Nitrate [cytosol] + Ubiquinol-8 [cytosol] → H2O [cytosol] + 2 H+ [extracellular space] + Nitrite [cytosol] + Ubiquinone-8 [cytosol]
   Genes: QKW66493.1 and QKW66492.1 and QKW66494.1 and QKW66491.1

81. arsenobetaine transport in via ABC system
   H2O [cytosol] + ATP [cytosol] + ARSENOBETAINE [extracellular space] → ADP [cytosol] + Phosphate [cytosol] + H+ [cytosol] + ARSENOBETAINE [cytosol]
   Genes: QKW67796.1 and QKW67796.1 and QKW67797.1

82. L-methionine S-oxide transport via ABC system
   L-Methionine S-oxide [extracellular space] + H2O [cytosol] + ATP [cytosol] → ADP [cytosol] + Phosphate [cytosol] + H+ [cytosol] + L-Methionine S-oxide [cytosol]
   Genes: (QKW67715.1 or QKW68037.1) and (QKW68036.1 or QKW66332.1 or QKW67714.1)

83. Mercury (Hg+2) ABC transporter (periplasm)
   Hg2+ [cytosol] + H2O [cytosol] + ATP [cytosol] → Hg2+ [extracellular space] + ADP [cytosol] + Phosphate [cytosol] + H+ [cytosol]
   Genes: QKW68149.1 or QKW66359.1 or QKW66179.1

84. Fe(III)dicitrate-ABC transport, EC 3.6.3.34, 7.2.2.r
   Fe(III)dicitrate [extracellular space] + H2O [cytosol] + ATP [cytosol] → Fe(III)dicitrate [cytosol] + ADP [cytosol] + Phosphate [cytosol] + H+ [cytosol]
   Genes: QKW67885.1

85. GLUt2
   L-Glutamate [extracellular space] + H+ [extracellular space] ⇌ L-Glutamate [cytosol] + H+ [cytosol]
   Genes: QKW66501.1

86. Hypoxanthine ion-coupled transport
   HYXN [extracellular space] + H+ [extracellular space] ⇌ H+ [cytosol] + HYXN [cytosol]
   Genes: QKW66630.1

87. Crotono-betaine ABC transport
   crotonobetaine [extracellular space] + H2O [cytosol] + ATP [cytosol] → crotonobetaine [cytosol] + ADP [cytosol] + Phosphate [cytosol] + H+ [cytosol]
   Genes: QKW67796.1 and QKW67796.1 and QKW67797.1

88. Biotin ABC transporter
   BIOT [extracellular space] + H2O [cytosol] + ATP [cytosol] → ADP [cytosol] + Phosphate [cytosol] + H+ [cytosol] + BIOT [cytosol]
   Genes: QKW66604.1

89. ABC-type manganese permease complex, EC 3.6.3.35, 3.A.1.15.-, 7.2.2.c
   H2O [cytosol] + ATP [cytosol] + Mn2+ [extracellular space] → ADP [cytosol] + Phosphate [cytosol] + Mn2+ [cytosol] + H+ [cytosol]
   Genes: QKW66192.1 and QKW66193.1

90. Uracil permease, EC 2.A.40.-.-
   Uracil [extracellular space] + H+ [extracellular space] ⇌ H+ [cytosol] + Uracil [cytosol]
   Genes: QKW67424.1 or QKW67424.1

91. ATP phosphohydrolase (polar-amino-acid-importing), EC 3.6.3.21, 7.4.2.1
   L-Glutamine [extracellular space] + H2O [cytosol] + ATP [cytosol] → ADP [cytosol] + Phosphate [cytosol] + L-Glutamine [cytosol] + H+ [cytosol]
   Genes: QKW66894.1

92. Potassium uptake, EC 1.A.1.-.-
   K+ [extracellular space] ⇌ K+ [cytosol]
   Genes: QKW68070.1 or QKW68163.1

93. thiamine transport via ABC system, EC 7.6.2.p
   Thiamin [extracellular space] + H2O [cytosol] + ATP [cytosol] → ADP [cytosol] + Phosphate [cytosol] + H+ [cytosol] + Thiamin [cytosol]
   Genes: QKW67522.1 or QKW67521.1

94. L-cystine transport via ABC system, EC 3.A.1.3.-
   L-Cystine [extracellular space] + H2O [cytosol] + ATP [cytosol] ⇌ L-Cystine [cytosol] + ADP [cytosol] + Phosphate [cytosol] + H+ [cytosol]
   Genes: QKW66477.1 or QKW68289.1 or QKW66478.1

95. D-alanyl-D-alanine (DalaDala) transport via ABC system (periplasm), EC 3.6.3.23
   Ala-Ala [extracellular space] + H2O [cytosol] + ATP [cytosol] → ADP [cytosol] + Phosphate [cytosol] + H+ [cytosol] + Ala-Ala [cytosol]
   Genes: QKW68261.1

96. H2Ot5
   H2O [cytosol] → H2O [extracellular space]

97. ATP phosphohydrolase (ferric-ion-transporting), EC 3.6.3.30, 7.2.2.e
   H2O [cytosol] + ATP [cytosol] + fe3 [extracellular space] → ADP [cytosol] + Phosphate [cytosol] + H+ [cytosol] + fe3 [cytosol]

98. O2 transport via diffusion
   O2 [extracellular space] ⇌ O2 [cytosol]

99. CO2 transporter via diffusion
   CO2 [extracellular space] ⇌ CO2 [cytosol]

100. Glycogen transport via proton symport
   H+ [extracellular space] + Glycogen [extracellular space] → Glycogen [cytosol] + H+ [cytosol]

101. calcium transport in/out via proton antiporter, EC 2.A.19.-.-
   Ca2+ [extracellular space] + H+ [cytosol] → Ca2+ [cytosol] + H+ [extracellular space]

102. Transport of 7,8-diaminononanoate, extracellular
   7-8-Diaminononanoate [cytosol] + H+ [cytosol] → H+ [extracellular space] + 7-8-Diaminononanoate [extracellular space]

103. HISt2
   H+ [extracellular space] + L-Histidine [extracellular space] → H+ [cytosol] + L-Histidine [cytosol]

104. 1,2 diacylglycerol transport via flipping (periplasm to cytoplasm, n-C18:0)
   1,2-Diacyl-sn-glycerol dioctadecanoyl [extracellular space] → 1,2-Diacyl-sn-glycerol dioctadecanoyl [cytosol]

105. Reduced glutathione via ABC system (periplasm), EC 7.4.2.i
   H2O [cytosol] + ATP [cytosol] + GSH [extracellular space] → ADP [cytosol] + Phosphate [cytosol] + GSH [cytosol] + H+ [cytosol]

106. Chloride/proton antiport
   H+ [cytosol] + 2 Cl- [extracellular space] → H+ [extracellular space] + 2 Cl- [cytosol]

107. Copper transport via ABC system
   Cu2+ [extracellular space] + H2O [cytosol] + ATP [cytosol] → Cu2+ [cytosol] + ADP [cytosol] + Phosphate [cytosol] + H+ [cytosol]
   Genes: QKW68149.1 or QKW66359.1 or QKW66179.1

108. Copper-transporting ATPase, EC 3.6.3.-, 3.6.3.4, 3.A.3.-.-
   H2O [cytosol] + ATP [cytosol] + Cu2+ [cytosol] → ADP [cytosol] + Phosphate [cytosol] + Cu2+ [extracellular space] + H+ [cytosol]
   Genes: QKW68149.1 or QKW66359.1 or QKW66179.1

109. zinc transport via ABC system, EC 3.A.1.15.-, 7.2.2.s
   Zn2+ [extracellular space] + H2O [cytosol] + ATP [cytosol] → Zn2+ [cytosol] + ADP [cytosol] + Phosphate [cytosol] + H+ [cytosol]
   Genes: QKW66405.1 or QKW68167.1 or QKW66194.1 or QKW67124.1 or QKW67123.1

110. ZN2t4
   K+ [extracellular space] + Zn2+ [cytosol] + H+ [extracellular space] ⇌ K+ [cytosol] + Zn2+ [extracellular space] + H+ [cytosol]
   Genes: QKW66176.1

111. zinc (Zn+2) transport via diffusion (extracellular to periplasm)
   Zn2+ [cytosol] → Zn2+ [extracellular space]

112. magnesium transport in/out via permease (no H+), EC 1.A.35.-.-
   Mg [cytosol] ⇌ Mg [extracellular space]
   Genes: QKW66560.1 or QKW66505.1

113. Mg2+-importing ATPase, EC 3.6.3.2, 7.2.2.m
   H2O [cytosol] + ATP [cytosol] + Mg [extracellular space] → ADP [cytosol] + Phosphate [cytosol] + H+ [cytosol] + Mg [cytosol]

114. magnesium (Mg+2) transport in/out via proton antiport (periplasm)
   2 H+ [cytosol] + Mg [extracellular space] → 2 H+ [extracellular space] + Mg [cytosol]

Genes: QKW67982.1, QKW66486.1, QKW66229.1, QKW67513.1, QKW67715.1, QKW68037.1, QKW68036.1, QKW66332.1, QKW67714.1, QKW68149.1, QKW66359.1, QKW66179.1, QKW67003.1, QKW66463.1, QKW68173.1, QKW67288.1, QKW68083.1, QKW68247.1, QKW67845.1, QKW67515.1, QKW66853.1, QKW67815.1, QKW68261.1, QKW66424.1, QKW66267.1, QKW68258.1, QKW68260.1, QKW66865.1, QKW68262.1, QKW66575.1, QKW67260.1, QKW67259.1, QKW67258.1, QKW67261.1, QKW66714.1, QKW66829.1, QKW66827.1, QKW68087.1, QKW67315.1, QKW67716.1, QKW67462.1, QKW67512.1, QKW66446.1, QKW66405.1, QKW68167.1, QKW66194.1, QKW67124.1, QKW67123.1, QKW66449.1, QKW66448.1, QKW66447.1, QKW66536.1, QKW66537.1, QKW68240.1, QKW67497.1, QKW67499.1, QKW67498.1, QKW67500.1, QKW66317.1, QKW68197.1, QKW66700.1, QKW66702.1, QKW66701.1, QKW67783.1, QKW67265.1, QKW67784.1, QKW67786.1, QKW67785.1, QKW66501.1, QKW67283.1, QKW67796.1, QKW67797.1, QKW67648.1, QKW67647.1, QKW66672.1, QKW68050.1, QKW67181.1, QKW66367.1, QKW66538.1, QKW66541.1, QKW67016.1, QKW68279.1, QKW66197.1, QKW66176.1, QKW66597.1, QKW66461.1, QKW67633.1, QKW67868.1, QKW66408.1, QKW66488.1, QKW66493.1, QKW66492.1, QKW66494.1, QKW66491.1, QKW67495.1, QKW66560.1, QKW66505.1, QKW66381.1, QKW67232.1, QKW67516.1, QKW67885.1, QKW68028.1, QKW66630.1, QKW66604.1, QKW66192.1, QKW66193.1, QKW67424.1, QKW66894.1, QKW68070.1, QKW68163.1, QKW67522.1, QKW67521.1, QKW66489.1, QKW66477.1, QKW68289.1, QKW66478.1